One subsystem of phaeogem Phytophthora infestans, a genome-scale metabolic model of Phytophthora infestans: 8 reactions and 24 genes.

reaction | equation | compartment | EC | gene rule | PMID
AMP aminohydrolase | H2O + H+ + AMP → IMP + ammonium | cytosol | - | PITG_09273T0 | -
IMP:NAD+ oxidoreductase | IMP + H2O + NAD+ ⇌ XMP + NADH + H+ | cytosol | - | (PITG_07024T0) or (PITG_03656T0) or (PITG_05196T0) | -
5'-nucleotidase | XMP + H2O → xanthosine + phosphate | cytosol | - | (PITG_17378T0) or (PITG_07911T0 and PITG_07904T0) or (PITG_03596T0 and PITG_03627T0) or (PITG_13757T0) or (PITG_13347T0) or (PITG_05907T0) or (PITG_13491T0 and PITG_06352T0) or (PITG_20326T0) | -
Xanthosine ribohydrolase | xanthosine + H2O → D-ribofuranose + xanthine | cytosol | - | (PITG_05926T0) or (PITG_20035T0) or (PITG_16203T0 and PITG_17711T0) or (PITG_20673T0) | -
xanthine:NAD+ oxidoreductase | xanthine + NAD+ + H2O ⇌ urate + NADH + H+ | cytosol | - | (PITG_02284T0) or (PITG_08059T0) | -
Inosine 5'-monophosphate phosphohydrolase | H2O + IMP → inosine + phosphate | cytosol | - | (PITG_03596T0 and PITG_03627T0) or (PITG_17378T0) or (PITG_07911T0 and PITG_07904T0) or (PITG_20326T0) or (PITG_21336T0 and PITG_00417T0) or (PITG_13491T0 and PITG_06352T0) or (PITG_13757T0) or (PITG_13347T0) or (PITG_05907T0) | -
inosine nucleosidase | inosine + H2O → D-ribofuranose + hypoxanthine | cytosol | - | PITG_16203T0 and PITG_17711T0 | -
Xanthine:NAD+ oxidoreductase | hypoxanthine + NAD+ + H2O → xanthine + NADH + H+ | cytosol | - | (PITG_02284T0) or (PITG_08059T0) | -

Subsystem: adenosine nucleotides degradation I